One subsystem of KBase model GCF_000027305.1, a genome-scale metabolic model of Haemophilus influenzae Rd KW20: 5 reactions and 2 genes.
The model file names no subsystems; reactions are grouped by the subsystem or pathway that their identifiers have in BiGG, VMH, KEGG or MetaCyc, so a group may be only a fragment of its pathway.

- S-Adenosyl-L-methionine + S + Dethiobiotin → L-Methionine + H+ + BIOT + 5'-Deoxyadenosine in the cytosol. Biotin synthase (EC 2.8.1.6), encoded by HI1022.
- NADH + H+ + 2-C-methyl-D-erythritol2-4-cyclodiphosphate → H2O + NAD + 1-Hydroxy-2-methyl-2-butenyl 4-diphosphate in the cytosol. 2C-methyl-D-erythritol 2,4 cyclodiphosphate dehydratase, encoded by HI0368.
- S-Adenosyl-L-methionine + 2-Demethylmenaquinone 8 → S-Adenosyl-homocysteine + H+ + Menaquinone 8 in the cytosol. S-adenosylmethione:2-demethylmenaquinone methyltransferase, no gene assigned.
- ATP + L-Tyrosine + L-Cysteine + 1-deoxy-D-xylulose5-phosphate → H2O + CO2 + PPi + AMP + L-Alanine + 2 H+ + 4-Methyl-5--2-phosphoethyl-thiazole + 4-Hydroxy-benzylalcohol in the cytosol. thiazole phosphate synthesis, no gene assigned.
- H2O + NAD + AIR → NADH + 2 Formate + 4 H+ + 4-Amino-5-phosphomethyl-2-methylpyrimidine in the cytosol. 4-amino-2-methyl-5-phosphomethylpyrimidine synthetase, no gene assigned.

Genes: HI1022, HI0368

Subsystem: Cofactor and Prosthetic Group Biosynthesis